One subsystem of AGORA2 Streptococcus agalactiae FSL S3 268, a genome-scale metabolic model of Streptococcus agalactiae FSL S3 268, version 2.01: 22 reactions and 21 genes.

1. Carbamoyl-Phosphate Synthase (Glutamine-Hydrolysing), EC 6.3.5.5
   2 ATP + L-glutamine + Water + Bicarbonate => 2 ADP + Carbamoyl phosphate + L-glutamate + 2 proton + hydrogenphosphate  (cytosol)
   Genes: 1154802.3.610_1.peg or 1154802.3.611_4.peg or 1154802.3.655_1.peg or 1154802.3.656_4.peg
   Rhea 18636; KEGG R00575; MetaNetX MNXR96485

2. aspartate carbamoyltransferase, EC 2.1.3.2
   L-aspartate + Carbamoyl phosphate => N-Carbamoyl-L-aspartate + proton + hydrogenphosphate  (cytosol)
   Genes: 1154802.3.612_5.peg
   Rhea 20016; KEGG R01397; MetaNetX MNXR96080

3. Dihydroorotase, EC 3.5.2.3
   (S)-dihydroorotate + Water <=> N-Carbamoyl-L-aspartate + proton  (cytosol)
   Genes: 1154802.3.435_6.peg or 1154802.3.528_6.peg or 1154802.3.613_6.peg
   Rhea 24299; KEGG R01993; MetaNetX MNXR97428

4. CTP Synthase (Glutamine), EC 6.3.4.2
   ATP + L-glutamine + Water + UTP => ADP + CTP + L-glutamate + 2 proton + hydrogenphosphate  (cytosol)
   Genes: 1154802.3.1644_19.peg
   Rhea 26429; KEGG R00573; MetaNetX MNXR96945

5. Fumarate dependent DHORD, EC 1.3.98.1
   (S)-dihydroorotate + Fumarate => Orotate + Succinate  (cytosol)
   Genes: 1154802.3.18_9.peg

6. Orotidine-5-phosphate pyrophosphate phosphoribosyltransferase, EC 2.4.2.10
   Orotate + 5-Phospho-alpha-D-ribose 1-diphosphate => Orotidine 5-phosphate + Diphosphate  (cytosol)
   Genes: 1154802.3.614_13.peg
   MetaNetX MNXR69599

7. Orotidine-5-Phosphate Decarboxylase, EC 4.1.1.23
   proton + Orotidine 5-phosphate => Carbon dioxide + UMP  (cytosol)
   Genes: 1154802.3.615_14.peg
   Rhea 11599; KEGG R00965; MetaNetX MNXR102190

8. Uridine Kinase (ATP:Uridine), EC 2.7.1.213, 2.7.1.48
   ATP + Uridine => ADP + proton + UMP  (cytosol)
   Genes: SAG0044_RS118240 or udk
   KEGG R00964; MetaNetX MNXR105162

9. cytidine kinase (dCTP:Cytidine), EC 2.7.1.48
   Cytidine + dCTP => CMP + dCDP + proton  (cytosol)
   Genes: SAG0044_RS118240
   MetaNetX MNXR73903

10. cytidine kinase (dUTP:Cytidine), EC 2.7.1.48
   Cytidine + dUTP => CMP + dUDP + proton  (cytosol)
   Genes: SAG0044_RS118240
   MetaNetX MNXR73904

11. cytidine kinase (dATP:Cytidine), EC 2.7.1.48
   Cytidine + dATP => CMP + dADP + proton  (cytosol)
   Genes: SAG0044_RS118240
   MetaNetX MNXR59265

12. cytidine kinase (dGTP:Cytidine), EC 2.7.1.48
   Cytidine + dGTP => CMP + dGDP + proton  (cytosol)
   Genes: SAG0044_RS118240
   MetaNetX MNXR73843

13. cytidine kinase (dTTP:Cytidine), EC 2.7.1.48
   Cytidine + dTTP => CMP + dTDP + proton  (cytosol)
   Genes: SAG0044_RS118240
   MetaNetX MNXR73844

14. uridine kinase (GTP:Uridine), EC 2.7.1.48
   GTP + Uridine => GDP + proton + UMP  (cytosol)
   Genes: SAG0044_RS118240 or udk
   KEGG R00968; MetaNetX MNXR105163

15. uridine kinase (ITP:Uridine), EC 2.7.1.48
   ITP(3-) + Uridine => proton + IDP(3-) + UMP  (cytosol)
   Genes: SAG0044_RS118240 or udk
   KEGG R00970; MetaNetX MNXR105164

16. uridine kinase (UTP:Uridine), EC 2.7.1.48
   Uridine + UTP => proton + UDP + UMP  (cytosol)
   Genes: SAG0044_RS118240
   MetaNetX MNXR73712

17. uridine kinase (dCTP:Uridine), EC 2.7.1.48
   dCTP + Uridine => dCDP + proton + UMP  (cytosol)
   Genes: SAG0044_RS118240
   MetaNetX MNXR73895

18. uridine kinase (dUTP:Uridine), EC 2.7.1.48
   dUTP + Uridine => dUDP + proton + UMP  (cytosol)
   Genes: SAG0044_RS118240
   MetaNetX MNXR73896

19. uridine kinase (dATP:Uridine), EC 2.7.1.48
   dATP + Uridine => dADP + proton + UMP  (cytosol)
   Genes: SAG0044_RS118240
   MetaNetX MNXR59266

20. uridine kinase (dGTP:Uridine), EC 2.7.1.48
   dGTP + Uridine => dGDP + proton + UMP  (cytosol)
   Genes: SAG0044_RS118240
   MetaNetX MNXR73814

21. uridine kinase (dTTP:Uridine), EC 2.7.1.48
   dTTP + Uridine => dTDP + proton + UMP  (cytosol)
   Genes: SAG0044_RS118240
   MetaNetX MNXR73845

22. yUMP synthetase, EC 4.2.1.70
   alpha-D-Ribose 5-phosphate + uracil <=> Water + Pseudouridine 5-phosphate  (cytosol)
   Genes: (SAG0044_RS113200 and SAG0044_RS119085) or ((SAG0044_RS116655 or SAG0044_RS111935) and (WP_001222206.1 or SAG0044_RS116355) and unknown genes and SAG0044_RS117910)
   MetaNetX MNXR70083

Subsystem: Pyrimidine synthesis